L-methionine degradation II in an organism or community that the file does not name
Subsystem of agita_genomic (mishakula-group/Dechloromonas_agitata_GSM), a genome-scale metabolic model of an organism or community that the file does not name. It holds 4 reactions and 3 genes.

- H2O-c0 + L-Methionine-c0 -> NH3-c0 + MTTL-c0 + 2-Oxobutyrate-c0 in the cytosol. L-methionine methanethiol-lyase (deaminating;2-oxobutanoate-forming) (EC 4.4.1.11), encoded by NZ_KI912532_1_3148536_3149792 or NZ_KI912532_1_89993_88911.
- H2O-c0 + Selenomethionine-c0 <-> NH3-c0 + 2-Oxobutyrate-c0 + Methaneselenol in the cytosol. Selenomethionine methanethiol-lyase (deaminating) (EC 4.4.1.11), encoded by NZ_KI912532_1_3148536_3149792 or NZ_KI912532_1_89936_88902.
- L-Methionine-c0 <-> MTTL-c0 + 2-Aminobut-2-enoate in the cytosol. L-methionine methanethiol-lyase (EC 4.4.1.11), encoded by NZ_KI912532_1_3148536_3149792 or NZ_KI912532_1_89993_88911.
- H2O-c0 + 2-Aminobut-2-enoate -> NH3-c0 + 2-Oxobutyrate-c0 in the cytosol. 2-Aminobut-2-enoate aminohydrolase (spontaneous) (EC 4.4.1.2), encoded by NZ_KI912532_1_3148536_3149792 or NZ_KI912532_1_89936_88902.